One subsystem of 28131.19 (emmamglass/ProbioticsAndWomensHealth), a genome-scale metabolic model of Prevotella intermedia: 13 reactions and 14 genes.
The model file names no subsystems; reactions are grouped by the subsystem or pathway that their identifiers have in BiGG, VMH, KEGG or MetaCyc, so a group may be only a fragment of its pathway.
Identifiers like puv:PUV_21100 are KEGG genes, often of other species, which seem to stand in for this genome's matching genes.

1. Shikimate 5-Dehydrogenase, EC 1.1.1.25, 1.1.1.282
   NADP + Shikimate <-> NADPH + H+ + 3-Dehydroshikimate  (cytosol)
   Genes: puv:PUV_21100 or pmz:HMPREF0659_A6714

2. 3-DEHYDROQUINATE-DEHYDRATASE-RXN, EC 4.2.1.10
   5-Dehydroquinate <-> 3-Dehydroshikimate + H2O  (cytosol)
   Genes: puv:PUV_21100 or pit:PIN17_A0738

3. 3-Dehydroquinate-Synthase-Rxn.D, EC 4.2.3.4
   DAHP -> Phosphate + 5-Dehydroquinate  (cytosol)
   Genes: pit:PIN17_A1101

4. ATP:shikimate 3-phosphotransferase, EC 2.7.1.71
   ATP + Shikimate <-> 3-phosphoshikimate + ADP + H+  (cytosol)
   Genes: pit:PIN17_A0446

5. 3-Phosphoshikimate 1-Carboxyvinyltransferase, EC 2.5.1.19
   Phosphoenolpyruvate + 3-phosphoshikimate -> 5-O--1-Carboxyvinyl-3-phosphoshikimate + Phosphate  (cytosol)
   Genes: emg:BBD33_02220 or pit:PIN17_A1952

6. Chorismate Synthase, EC 4.2.3.5
   5-O--1-Carboxyvinyl-3-phosphoshikimate -> Phosphate + Chorismate  (cytosol)
   Genes: pit:PIN17_A1156

7. ANS, EC 4.1.3.27
   L-Glutamine + Chorismate -> Anthranilate + Pyruvate + L-Glutamate + H+  (cytosol)
   Genes: pit:PIN17_A1708

8. ANPRT, EC 2.4.2.18
   Anthranilate + PRPP -> PPi + H+ + N-5-phosphoribosyl-anthranilate  (cytosol)
   Genes: daa:AKL17_1428

9. Pra Isomerase, EC 5.3.1.24
   N-5-phosphoribosyl-anthranilate <-> 1-(2-carboxyphenylamino)-1-deoxyribulose 5-phosphate  (cytosol)
   Genes: pit:PIN17_A1709

10. 1-(2-Carboxyphenylamino)-1-deoxy-D-ribulose-5-phosphate, EC 4.1.1.48
   H+ + 1-(2-carboxyphenylamino)-1-deoxyribulose 5-phosphate -> Indoleglycerol phosphate + H2O + CO2  (cytosol)
   Genes: pit:PIN17_A1710

11. Chorismate Pyruvate-Lyase (Amino-Accepting; Anthranilate-Forming), EC 4.1.3.27
   NH3 + Chorismate -> H2O + Pyruvate + H+ + Anthranilate  (cytosol)
   Genes: pit:PIN17_A1708

12. Chorismate Mutase, EC 5.4.99.5
   Chorismate -> Prephenate  (cytosol)
   Genes: pit:PIN17_A1829

13. L-arogenate:2-oxoglutarate aminotransferase, EC 2.6.1.57, 2.6.1.78
   Pretyrosine + Oxaloacetate <-> Prephenate + L-Aspartate  (cytosol)
   Genes: mdv:C5Q96_00430

Genes: pit:PIN17_A1709, puv:PUV_21100, pit:PIN17_A0738, pmz:HMPREF0659_A6714, pit:PIN17_A1101, pit:PIN17_A0446, pit:PIN17_A1708, mdv:C5Q96_00430, pit:PIN17_A1710, emg:BBD33_02220, pit:PIN17_A1952, pit:PIN17_A1829, daa:AKL17_1428, pit:PIN17_A1156

Subsystem: Phenylalanine, tyrosine and tryptophan biosynthesis